# Cardiolipin Biosynthesis CL(8:0/i-15:0/18:2(9Z,11Z)/19:0) (SMP0393827)

Organism: Homo sapiens
Category: Metabolite Pathway / Metabolic

## Reactions among these elements
1. Dihydroxyacetone phosphate + NADH => Glycerol 3-phosphate + NAD; enzyme: Glycerol-3-phosphate dehydrogenase [NAD(+)], cytoplasmic (GPD1)
2. Octanoyl-CoA + Glycerol 3-phosphate => Coenzyme A + LysoPA(8:0/0:0); enzyme: Glycerol-3-phosphate acyltransferase (GPAM)
3. LysoPA(8:0/0:0) + Isopentadecanoyl-CoA => Coenzyme A + PA(8:0/i-15:0); enzyme: 1-Acyl-sn-glycerol-3-phosphate acyltransferase epsilon

## Proteins
Glycerol-3-phosphate dehydrogenase [NAD(+)], cytoplasmic (GPD1, P21695); 1-Acyl-sn-glycerol-3-phosphate acyltransferase epsilon (AGPAT5, Q9NUQ2); Phosphatidate cytidylyltransferase 2 (CDS2, O95674); CDP-diacylglycerol--glycerol-3-phosphate 3-phosphatidyltransferase, mitochondrial (PGS1, Q32NB8); Phosphatidylglycerophosphatase and protein-tyrosine phosphatase 1 (PTPMT1, Q8WUK0); Cardiolipin synthase (CRLS1, Q9UJA2); Glycerol-3-phosphate acyltransferase

## Genes in the diagram
GPAM

## Metabolites
Coenzyme A; Cytidine monophosphate; Cytidine triphosphate; Dihydroxyacetone phosphate; Glycerol 3-phosphate; Hydrogen Ion; Isopentadecanoyl-CoA; LysoPA(8:0/0:0); NAD; NADH; Octanoyl-CoA; PA(8:0/i-15:0); PG(16:0/16:0); Phosphate; Pyrophosphate; Water

## Summary
Cardiolipin (CL) is an important component of the inner mitochondrial membrane where it constitutes about 20% of the total lipid composition. It is essential for the optimal function of numerous enzymes that are involved in mitochondrial energy metabolism (Wikipedia). Cardiolipin biosynthesis occurs mainly in the mitochondria, but there also exists an alternative synthesis route for CDP-diacylglycerol that takes place in the endoplasmic reticulum. This second route may supplement this pathway. All membrane-localized enzymes are coloured dark green in the image. First, dihydroxyacetone phosphate (or glycerone phosphate) from glycolysis is used by the cytosolic enzyme glycerol-3-phosphate dehydrogenase [NAD(+)] to synthesize sn-glycerol 3-phosphate. Second, the mitochondrial outer membrane enzyme glycerol-3-phosphate acyltransferase esterifies an acyl-group to the sn-1 position of sn-glycerol 3-phosphate to form 1-acyl-sn-glycerol 3-phosphate (lysophosphatidic acid or LPA). Third, the enzyme 1-acyl-sn-glycerol-3-phosphate acyltransferase converts LPA into phosphatidic acid (PA or 1,2-diacyl-sn-glycerol 3-phosphate) by esterifying an acyl-group to the sn-2 position of the glycerol backbone. PA is then transferred to the inner mitochondrial membrane to continue cardiolipin synthesis. Fourth, magnesium-dependent phosphatidate cytidylyltransferase catalyzes the conversion of PA into CDP-diacylglycerol. Fifth, CDP-diacylglycerol--glycerol-3-phosphate 3-phosphatidyltransferase synthesizes phosphatidylglycerophosphate (PGP). Sixth, phosphatidylglycerophosphatase and protein-tyrosine phosphatase dephosphorylates PGP to form phosphatidylglycerol (PG). Last, cardiolipin synthase catalyzes the synthesis of cardiolipin by transferring a phosphatidyl group from a second CDP-diacylglycerol to PG. It requires a divalent metal cation cofactor.

## References
PMID 16678169, PMID 21173190, PMID 22409430, PMID 16460752, PMID 24549054, PMID 7772607, PMID 14702039, PMID 17974005